One subsystem of Bilophila wadsworthia 3_1_6 (Venkateshwaran-32/microbiome_butyrate_production_research-), a genome-scale metabolic model of Bilophila wadsworthia 3_1_6: 27 reactions and 16 genes.

1. (S)-2-methylbutanoyl-CoA:oxygen 2,3-oxidoreductase, EC 1.3.8.1
   2 2-methylbutanoyl-CoA(4-) + O2 => 2 2-methylcrotonoyl-CoA(4-) + 2 H2O  (cytoplasm)
   Genes: 563192.3.peg.41

2. acyl-CoA dehydrogenase (Isobutiryl-CoA), EC 1.3.8.1
   2 isobutyryl-CoA(4-) + O2 => 2 2-Methylprop-2-enoyl-CoA + 2 H2O  (cytoplasm)
   Genes: 563192.3.peg.41

3. dihydroxy-acid dehydratase (2,3-dihydroxy-3-methylbutanoate), EC 4.2.1.9
   (R)-2,3-Dihydroxy-3-methylbutanoate => 3-methyl-2-oxobutanoate + H2O  (cytoplasm)
   Genes: 563192.3.peg.1227

4. 3-methyl-2-oxobutanoate synthase, EC 2.3.3.13, 4.1.3.12
   3-Carboxy-3-hydroxy-4-methylpentanoate + CoA + H+ <=> 3-methyl-2-oxobutanoate + Acetyl-CoA + H2O  (cytoplasm)
   Genes: 563192.3.peg.2309

5. Valine Transaminase, EC 2.6.1.42, 2.6.1.6
   2-Oxoglutarate + L-valine <=> 3-methyl-2-oxobutanoate + L-glutamate(1-)  (cytoplasm)
   Genes: 563192.3.peg.2651

6. Isoleucine Transaminase, EC 2.6.1.42
   2-Oxoglutarate + L-isoleucine <=> 3-methyl-2-oxopentanoate + L-glutamate(1-)  (cytoplasm)
   Genes: 563192.3.peg.2651

7. Leucine Transaminase, EC 2.6.1.42, 2.6.1.6, 2.6.1.67
   2-Oxoglutarate + L-leucine <=> 4-methyl-2-oxopentanoate + L-glutamate(1-)  (cytoplasm)
   Genes: 563192.3.peg.2651

8. citramalate synthase
   Acetyl-CoA + H2O + pyruvate => (R)-2-Methylmalate + CoA + H+  (cytoplasm)
   Genes: 563192.3.peg.3123

9. 3 hydroxyisobutyrate dehydrogenase, EC 1.1.1.31
   3-hydroxy-2-methylpropanoate + NAD+ => 2-methyl-3-oxopropanoate + H+ + NADH  (cytoplasm)
   Genes: 563192.3.peg.36 or 563192.3.peg.42

10. methylmalonate-semialdehyde dehydrogenase, EC 1.2.1.27
   2-methyl-3-oxopropanoate + CoA + NAD+ => CO2 + NADH + Propanoyl-CoA  (cytoplasm)
   Genes: 563192.3.peg.779

11. 3-isopropylmalate dehydrogenase (EC 1.1.1.85)
   3-Carboxy-2-hydroxy-4-methylpentanoate + NAD+ <=> 3-Carboxy-4-methyl-2-oxopentanoate + H+ + NADH  (cytoplasm)
   Genes: 563192.3.peg.673

12. 2-Oxo-4-methyl-3-carboxypentanoate decarboxylation, EC 1.1.1.85
   3-Carboxy-4-methyl-2-oxopentanoate + H+ => 4-methyl-2-oxopentanoate + CO2  (cytoplasm)

13. 3-isopropylmalate dehydratase, EC 4.2.1.33
   3-Carboxy-2-hydroxy-4-methylpentanoate <=> 2-Isopropylmaleate + H2O  (cytoplasm)
   Genes: 563192.3.peg.2306 and 563192.3.peg.2307

14. 2-isopropylmalate hydratase, EC 4.2.1.33
   2-Isopropylmaleate + H2O <=> 3-Carboxy-3-hydroxy-4-methylpentanoate  (cytoplasm)
   Genes: 563192.3.peg.2306 and 563192.3.peg.2307

15. ketol-acid reductoisomerase (2,3-dihydroxy-3-methylbutanoate), EC 1.1.1.86
   (R)-2,3-Dihydroxy-3-methylbutanoate + NADP+ <=> (S)-2-Acetolactate + H+ + NADPH  (cytoplasm)
   Genes: 563192.3.peg.1567

16. 2-Acetolactate pyruvate-lyase (carboxylating), EC 2.2.1.6
   (S)-2-Acetolactate + Thiamine diphosphate <=> Hydroxy ethyl Thiamin diphosphate + pyruvate  (cytoplasm)
   Genes: (563192.3.peg.2891 or 563192.3.peg.1565) and 563192.3.peg.1566

17. (S)-2-Aceto-2-hydroxybutanoate pyruvate-lyase (carboxylating), EC 2.2.1.6
   2-Oxobutanoate + Hydroxy ethyl Thiamin diphosphate <=> (S)-2-Aceto-2-hydroxybutanoate + Thiamine diphosphate  (cytoplasm)
   Genes: (563192.3.peg.2891 or 563192.3.peg.1565) and 563192.3.peg.1566

18. (S)-2-Aceto-2-hydroxybutanoate isomerase, EC 1.1.1.86, 5.4.99.3
   (S)-2-Aceto-2-hydroxybutanoate <=> (R)-3-Hydroxy-3-methyl-2-oxopentanoate  (cytoplasm)
   Genes: 563192.3.peg.1567

19. (R)-2,3-Dihydroxy-3-methylpentanoate:NADP+ oxidoreductase, EC 1.1.1.86
   (R)-2,3-Dihydroxy-3-methylpentanoate + NADP+ <=> (R)-3-Hydroxy-3-methyl-2-oxopentanoate + H+ + NADPH  (cytoplasm)
   Genes: 563192.3.peg.1567

20. ketol-acid reductoisomerase (2-Acetolactate), EC 1.1.1.86
   (S)-2-Aceto-2-hydroxybutanoate + H+ + NADPH <=> (R)-2,3-Dihydroxy-3-methylpentanoate + NADP+  (cytoplasm)
   Genes: 563192.3.peg.1567

21. Dihydroxy-acid dehydratase (2,3-dihydroxy-3-methylpentanoate), EC 4.2.1.9
   (R)-2,3-Dihydroxy-3-methylpentanoate => 3-methyl-2-oxopentanoate + H2O  (cytoplasm)
   Genes: 563192.3.peg.1227

22. pyruvatethiamin diphosphate acetaldehydetransferase, EC 2.2.1.6
   H+ + pyruvate + Thiamine diphosphate => CO2 + Hydroxy ethyl Thiamin diphosphate  (cytoplasm)
   Genes: (563192.3.peg.2891 or 563192.3.peg.1565) and 563192.3.peg.1566

23. Lipoamide synthase, EC 1.2.4.1
   S-Acetyldihydrolipoamide + Thiamine diphosphate => Hydroxy ethyl Thiamin diphosphate + lipoamide  (cytoplasm)

24. (S)-2-Acetolactate isomerase, EC 5.4.99.3, 1.1.1.86
   (S)-2-Acetolactate <=> 2-Oxo-3-hydroxyisovalerate  (cytoplasm)
   Genes: 563192.3.peg.1567

25. ketol-acid reductoisomerase (2,3-dihydroxy-3-methylbutanoate), EC 1.1.1.86
   (R)-2,3-Dihydroxy-3-methylbutanoate + NADP+ <=> 2-Oxo-3-hydroxyisovalerate + H+ + NADPH  (cytoplasm)
   Genes: 563192.3.peg.1567

26. 2-Methylacetyl-CoA thiolase, EC 2.3.1.16
   2-methylacetoacetyl-CoA(4-) + CoA => Acetyl-CoA + Propanoyl-CoA  (cytoplasm)
   Genes: 563192.3.peg.43

27. methylmalonate-semialdehyde dehydrogenase (malonic semialdehyde), EC 1.2.1.27
   CoA + 3-oxopropanoate + NAD+ => Acetyl-CoA + CO2 + NADH  (cytoplasm)
   Genes: 563192.3.peg.779

Subsystem: Valine, leucine, and isoleucine metabolism